One subsystem of AGORA2 Enterococcus faecalis D32, a genome-scale metabolic model of Enterococcus faecalis D32, version 2.01: 22 reactions and 31 genes.

1. 5aizc decarboxylase, EC 4.1.1.21
   5-amino-1-(5-phospho-D-ribosyl)imidazole-4-carboxylate + proton → 5-amino-1-(5-phospho-D-ribosyl)imidazole + Carbon dioxide  (cytosol)
   Genes: (EFD32_RS07925 and (EFD32_RS10280 or EFD32_RS07920)) or (EFD32_RS10280 or EFD32_RS07920) or EFD32_RS07925 or WP_002355450.1

2. 5-Hydroxyisourate amidohydrolase
   5-Hydroxyisourate + Water ⇌ 5-Hydroxy-2-oxo-4-ureido-2,5-dihydro-1H-imidazole-5-carboxylate + proton  (cytosol)
   Genes: WP_002355715.1 or WP_014862181.1 or EFD32_RS07575

3. 2-oxo-4-hydroxy-4-carboxy-5-ureidoimidazoline decarboxylase, EC 4.1.1.97
   5-Hydroxy-2-oxo-4-ureido-2,5-dihydro-1H-imidazole-5-carboxylate + proton → Allantoin + Carbon dioxide  (cytosol)
   Genes: WP_002355939.1

4. allantoinase, EC 3.5.2.5
   Allantoin + Water → allantoate + proton  (cytosol)
   Genes: EFD32_RS13325

5. Adenosine Deaminase, EC 3.5.4.4
   Adenosine + Water + proton → Inosine + Ammonium  (cytosol)
   Genes: EFD32_RS00610 or WP_002356163.1

6. Purine-Nucleoside Phosphorylase (Inosine), EC 2.4.2.1, 2.4.2.15
   Inosine + hydrogenphosphate ⇌ Hypoxanthine + alpha-D-Ribose 1-phosphate  (cytosol)
   Genes: (EFD32_RS00675 or EFD32_RS00670) or (WP_002359338.1 or WP_002356180.1)

7. Purine-Nucleoside Phosphorylase (Deoxyinosine), EC 2.4.2.1, 2.4.2.4
   Deoxyinosine + hydrogenphosphate ⇌ 2-Deoxy-D-ribose 1-phosphate + Hypoxanthine  (cytosol)
   Genes: (EFD32_RS00670 or EFD32_RS00675) or (WP_002359338.1 or WP_002356180.1)

8. Purine-Nucleoside Phosphorylase (Deoxyadenosine), EC 2.4.2.1
   2-deoxyadenosine + hydrogenphosphate ⇌ 2-Deoxy-D-ribose 1-phosphate + Adenine  (cytosol)
   Genes: (EFD32_RS00675 or EFD32_RS00670) or (WP_002359338.1 or WP_002356180.1)

9. Purine-Nucleoside Phosphorylase (Deoxyguanosine), EC 2.4.2.1, 2.4.2.4
   Deoxyguanosine + hydrogenphosphate ⇌ 2-Deoxy-D-ribose 1-phosphate + Guanine  (cytosol)
   Genes: (EFD32_RS00675 or EFD32_RS00670) or (WP_002356180.1 or WP_002359338.1)

10. Guanine Deaminase, EC 3.5.4.3
   Guanine + Water + proton → Ammonium + Xanthine  (cytosol)
   Genes: WP_010711450.1 or (EFD32_RS00610 or WP_002356163.1)

11. Xanthine hydrolysis
   Water + Xanthine ⇌ 5-Ureido-4-imidazole carboxylate + proton  (cytosol)
   Genes: WP_002399455.1 or EFD32_RS04435 or EFD32_RS13255

12. 5-Ureido-4-imidazole carboxylate hydrolase
   5-Ureido-4-imidazole carboxylate + Water + 2 proton ⇌ 4-Amino-5-imidazolecarboxylic acid + Carbon dioxide + Ammonium  (cytosol)
   Genes: EFD32_RS02955 or WP_002364800.1

13. xanthine phosphoribosyltransferase, EC 2.4.2.22, 2.4.2.8
   5-Phospho-alpha-D-ribose 1-diphosphate + Xanthine → Diphosphate + Xanthosine 5-phosphate  (cytosol)
   Genes: (EFD32_RS01035 or WP_002356260.1) or (WP_002356804.1 or EFD32_RS10295)

14. Xanthine:NAD+ Oxidoreductase, EC 1.17.1.4
   Water + Nicotinamide adenine dinucleotide + Xanthine → proton + Nicotinamide adenine dinucleotide - reduced + Urate  (cytosol)
   Genes: EFD32_RS11065 and EFD32_RS11065 and unknown gene

15. Urate-3-ribonucleoside:orthophosphate D-ribosyltransferase
   hydrogenphosphate + Urate-3-ribonucleoside ⇌ alpha-D-Ribose 1-phosphate + Urate  (cytosol)
   Genes: EFD32_RS00620 or WP_002356165.1

16. Purine nucleoside:orthophosphate ribosyltransferase
   Nebularine + hydrogenphosphate ⇌ Purine + alpha-D-Ribose 1-phosphate  (cytosol)
   Genes: WP_002359338.1 or WP_002356180.1

17. Purine-Nucleoside Phosphorylase (Guanosine), EC 2.4.2.1, 2.4.2.15
   Guanosine + hydrogenphosphate ⇌ Guanine + alpha-D-Ribose 1-phosphate  (cytosol)
   Genes: (EFD32_RS00670 or EFD32_RS00675) or (WP_002356180.1 or WP_002359338.1)

18. adenosine hydrolase, EC 3.2.2.8
   Adenosine + Water → Adenine + D-ribose  (cytosol)
   Genes: WP_002372239.1 or EFD32_RS08265

19. N-Formiminoglycine hydroxylase
   N-Formimidoylglycine ⇌ 4-Imidazolone + Water + proton  (cytosol)
   Genes: WP_002399455.1 or EFD32_RS04435 or EFD32_RS13255

20. Ureidoglycine aminohydrolase, EC 3.5.3.26
   Water + Ureidoglycine ⇌ Ammonium + (-)-Ureidoglycolate  (cytosol)
   Genes: EFD32_RS02955 or WP_002364800.1

21. ureidoglycolate dehydrogenase, EC 1.1.1.154
   Nicotinamide adenine dinucleotide + (-)-Ureidoglycolate → proton + Nicotinamide adenine dinucleotide - reduced + Oxalureate  (cytosol)
   Genes: WP_010708246.1 or WP_010708246.1

22. (S)-urdglyc[c]:nad[c]P+ oxidoreductase, EC 1.1.1.154
   Nicotinamide adenine dinucleotide phosphate + (-)-Ureidoglycolate ⇌ proton + Nicotinamide adenine dinucleotide phosphate - reduced + Oxalureate  (cytosol)
   Genes: WP_010708246.1 or WP_010708246.1

Subsystem: Purine catabolism